Butanoate metabolism in Yarrowia lipolytica
Subsystem of v4.1.2 (JBiaggi/GECKO), a genome-scale metabolic model of Yarrowia lipolytica. It holds 13 reactions and 8 genes.

- 0.169605 prot_Q6CDI5 [cytoplasm] + 2-oxobutanoate [mitochondrion] + H+ [mitochondrion] + pyruvate [mitochondrion] -> (S)-2-acetyl-2-hydroxybutanoate [mitochondrion] + CO2 [mitochondrion]. 2-aceto-2-hydroxybutanoate synthase (EC 2.2.1.6), encoded by YALI0C00253g. PMID 8972574. KEGG R08648. Reaction included due to orthology and bidirectional BLAST with S. cerevisiae gene, added by getModelFromHomology, manual curated grRules
- 0.0731221 prot_Q6CCG2 [cytoplasm] + 0.169605 prot_Q6CDI5 [cytoplasm] + 2-oxobutanoate [mitochondrion] + H+ [mitochondrion] + pyruvate [mitochondrion] -> (S)-2-acetyl-2-hydroxybutanoate [mitochondrion] + CO2 [mitochondrion]. 2-aceto-2-hydroxybutanoate synthase (EC 2.2.1.6), encoded by YALI0C09636g and YALI0C00253g. PMID 8972574. KEGG R08648. Reaction included due to orthology and bidirectional BLAST with S. cerevisiae gene, added by getModelFromHomology, manual curated grRules
- 0.169605 prot_Q6CDI5 [cytoplasm] + H+ [mitochondrion] + 2 pyruvate [mitochondrion] -> 2-acetyllactic acid [mitochondrion] + CO2 [mitochondrion]. acetolactate synthase (EC 2.2.1.6), encoded by YALI0C00253g. PMID 8972574. KEGG R00006. Reaction included due to orthology and bidirectional BLAST with S. cerevisiae gene, added by getModelFromHomology, manual curated grRules
- 0.0731221 prot_Q6CCG2 [cytoplasm] + 0.169605 prot_Q6CDI5 [cytoplasm] + H+ [mitochondrion] + 2 pyruvate [mitochondrion] -> 2-acetyllactic acid [mitochondrion] + CO2 [mitochondrion]. acetolactate synthase (EC 2.2.1.6), encoded by YALI0C09636g and YALI0C00253g. PMID 8972574. KEGG R00006. Reaction included due to orthology and bidirectional BLAST with S. cerevisiae gene, added by getModelFromHomology, manual curated grRules
- 2.24761e-06 prot_Q6CFB6 + 2 acetyl-CoA -> acetoacetyl-CoA + CoA in the cytoplasm. acetyl-CoA C-acetyltransferase (EC 2.3.1.9), encoded by YALI0B08536g.
- 2.95713 prot_Q6BZW0 + acetoacetyl-CoA + acetyl-CoA + H2O -> 3-hydroxy-3-methylglutaryl-CoA + CoA + H+ in the cytoplasm. hydroxymethylglutaryl CoA synthase (EC 2.3.3.10), encoded by YALI0F30481g. KEGG R01978. Reaction included due to orthology and bidirectional BLAST with S. cerevisiae gene, added by getModelFromHomology
- 2.29761e-06 prot_Q6L8K7 + 2 acetyl-CoA -> acetoacetyl-CoA + CoA in the cytoplasm. acetyl-CoA C-acetyltransferase (EC 2.3.1.9), encoded by YALI0E11099g.
- 2.24761e-06 prot_Q6CFB6 [cytoplasm] + 2 acetyl-CoA [mitochondrion] -> acetoacetyl-CoA [mitochondrion] + CoA [mitochondrion]. acetyl-CoA C-acetyltransferase (EC 2.3.1.9), encoded by YALI0B08536g.
- 2.95713 prot_Q6BZW0 [cytoplasm] + acetoacetyl-CoA [mitochondrion] + acetyl-CoA [mitochondrion] + H2O [mitochondrion] -> 3-hydroxy-3-methylglutaryl-CoA [mitochondrion] + CoA [mitochondrion] + H+ [mitochondrion]. hydroxymethylglutaryl CoA synthase (EC 2.3.3.10), encoded by YALI0F30481g. KEGG R01978. Reaction included due to orthology and bidirectional BLAST with S. cerevisiae gene, added by getModelFromHomology
- 2.29761e-06 prot_Q6L8K7 [cytoplasm] + 2 acetyl-CoA [mitochondrion] -> acetoacetyl-CoA [mitochondrion] + CoA [mitochondrion]. acetyl-CoA C-acetyltransferase (EC 2.3.1.9), encoded by YALI0E11099g.
- 0.32122 prot_Q6C5G6 + 2-oxoglutarate + gamma-aminobutyrate -> L-glutamate + succinic semialdehyde in the cytoplasm. 4-aminobutyrate transaminase (EC 2.6.1.19), encoded by YALI0E18238g. PMID 10590462. KEGG R01648. Reaction included due to bidirectional BLAST with S. cerevisiae gene, added by getModelFromHomology
- 0.286032 prot_Q6C2F2 + H+ + L-glutamate -> CO2 + gamma-aminobutyrate in the cytoplasm. glutamate decarboxylase (EC 4.1.1.15), encoded by YALI0F08415g. PMID 11031268. KEGG R00261. Reaction included due to orthology and bidirectional BLAST with S. cerevisiae gene, added by getModelFromHomology
- 0.674779 prot_Q6C0B4 + H2O + NADP(+) + succinic semialdehyde -> 2 H+ + NADPH + succinate in the cytoplasm. succinate-semialdehyde dehydrogenase (NADP) (EC 1.2.1.16), encoded by YALI0F26191g. PMID 11031268. KEGG R00714. Reaction included due to bidirectional BLAST with S. cerevisiae gene, added by getModelFromHomology